One subsystem of Lactobacillus amylovorus DSM 20531 (Tjmoutinho/Lactobacillus), a genome-scale metabolic model of Lactobacillus amylovorus DSM 20531: 6 reactions and 5 genes.
The model file names no subsystems; reactions are grouped by the subsystem or pathway that their identifiers have in BiGG, VMH, KEGG or MetaCyc, so a group may be only a fragment of its pathway.

- H2O + NAD + D-Erythrose4-phosphate => NADH + 2 H+ + 4-Phosphoerythronate in the cytosol. D-erythrose 4-phosphate:NAD+ oxidoreductase (EC 1.2.1.72), encoded by 1423723_._10_._peg_._1832.
- ATP + Pyridoxal <=> ADP + Pyridoxal phosphate + H+ in the cytosol. ATP:pyridoxal 5'-phosphotransferase (EC 2.7.1.35), encoded by 1423723_._10_._peg_._128 or (1423723_._10_._peg_._942 or 1423723_._10_._peg_._943).
- H2O + 4-(Phosphonooxy)-threonine => Phosphate + 4-Hydroxy-L-threonine in the cytosol. O-Phospho-4-hydroxy-L-threonine phospho-lyase (adding water) (EC 4.2.3.1), encoded by 1423723_._10_._peg_._937.
- ATP + Pyridoxol <=> ADP + H+ + Pyridoxine phosphate in the cytosol. ATP:pyridoxine 5'-phosphotransferase (EC 2.7.1.-, 2.7.1.35), encoded by 1423723_._10_._peg_._128 or (1423723_._10_._peg_._942 or 1423723_._10_._peg_._943).
- ATP + PM <=> ADP + H+ + Pyridoxamine phosphate in the cytosol. ATP:pyridoxal 5'-phosphotransferase (EC 2.7.1.35), encoded by 1423723_._10_._peg_._128 or (1423723_._10_._peg_._942 or 1423723_._10_._peg_._943).
- L-Glutamine + Glyceraldehyde3-phosphate + D-Ribulose5-phosphate => 3 H2O + Phosphate + Pyridoxal phosphate + L-Glutamate + H+ in the cytosol. Pyridoxal 5-phosphate synthase, no gene assigned.

Subsystem: Vitamin B6 metabolism